A KEGG organism pathway
Organism: Streptomyces goshikiensis (Prokaryotes > Bacteria > Actinomycetota > Streptomyces) (part 4 of 9)
Derived from the reference map by orthology, which does not show that the pathway is active here.

[Reaction sequence 56 (genes listed for only part of it)]
1. GTP <=> 2,5-Diamino-6-(5-phospho-D-ribosylamino)pyrimidin-4(3H)-one. GTP + 4 H2O <=> Formate + 2,5-Diamino-6-(5-phospho-D-ribosylamino)pyrimidin-4(3H)-one + 2 Orthophosphate (R00425, EC 3.5.4.25). Catalysed by 3,4-dihydroxy 2-butanone 4-phosphate synthase / GTP cyclohydrolase II: PET44_05955.
2. 2,5-Diamino-6-(5-phospho-D-ribosylamino)pyrimidin-4(3H)-one <=> 5-Amino-6-(5'-phosphoribosylamino)uracil. 2,5-Diamino-6-(5-phospho-D-ribosylamino)pyrimidin-4(3H)-one + H2O <=> 5-Amino-6-(5'-phosphoribosylamino)uracil + Ammonia (R03459, EC 3.5.4.26). Catalysed by diaminohydroxyphosphoribosylaminopyrimidine deaminase / 5-amino-6-(5-phosphoribosylamino)uracil reductase: ribD (PET44_05970).
3. 5-Amino-6-(5'-phosphoribosylamino)uracil <=> 5-Amino-6-(5'-phospho-D-ribitylamino)uracil. 5-Amino-6-(5'-phospho-D-ribitylamino)uracil + NADP+ <=> 5-Amino-6-(5'-phosphoribosylamino)uracil + NADPH + H+ (R03458, EC 1.1.1.193). Catalysed by diaminohydroxyphosphoribosylaminopyrimidine deaminase / 5-amino-6-(5-phosphoribosylamino)uracil reductase: ribD.
4. 5-Amino-6-(5'-phospho-D-ribitylamino)uracil <=> 5-Amino-6-(1-D-ribitylamino)uracil. Reaction R07280. No gene is listed for this step.
5. New starting compound: D-Ribulose 5-phosphate <=> L-3,4-Dihydroxybutan-2-one 4-phosphate. D-Ribulose 5-phosphate <=> L-3,4-Dihydroxybutan-2-one 4-phosphate + Formate (R07281, EC 4.1.99.12). Catalysed by 3,4-dihydroxy 2-butanone 4-phosphate synthase / GTP cyclohydrolase II: PET44_05955.
6. 5-Amino-6-(1-D-ribitylamino)uracil + L-3,4-Dihydroxybutan-2-one 4-phosphate <=> 6,7-Dimethyl-8-(D-ribityl)lumazine. 5-Amino-6-(1-D-ribitylamino)uracil + L-3,4-Dihydroxybutan-2-one 4-phosphate <=> 6,7-Dimethyl-8-(D-ribityl)lumazine + 2 H2O + Orthophosphate (R04457, EC 2.5.1.78). Catalysed by 6,7-dimethyl-8-ribityllumazine synthase: ribH (PET44_05950).
7. 6,7-Dimethyl-8-(D-ribityl)lumazine <=> Riboflavin. 2 6,7-Dimethyl-8-(D-ribityl)lumazine <=> Riboflavin + 5-Amino-6-(1-D-ribitylamino)uracil (R00066, EC 2.5.1.9). Catalysed by riboflavin synthase: PET44_05965.
8. Riboflavin <=> FMN. ATP + Riboflavin <=> ADP + FMN (R00549, EC 2.7.1.26). Catalysed by riboflavin kinase / FMN adenylyltransferase: PET44_23890.
9. FMN <=> FAD. ATP + FMN <=> Diphosphate + FAD (R00161, EC 2.7.7.2). Catalysed by riboflavin kinase / FMN adenylyltransferase: PET44_23890.

[Reaction sequence 57 (genes listed for only part of it)]
1. L-Leucine <=> 4-Methyl-2-oxopentanoate. L-Leucine + 2-Oxoglutarate <=> 4-Methyl-2-oxopentanoate + L-Glutamate (R01090, EC 2.6.1.42). Catalysed by branched-chain amino acid aminotransferase: PET44_06665, PET44_23130.
2. 4-Methyl-2-oxopentanoate + Enzyme N6-(lipoyl)lysine => [Dihydrolipoyllysine-residue (2-methylpropanoyl)transferase] S-(3-methylbutanoyl)dihydrolipoyllysine. 4-Methyl-2-oxopentanoate + Thiamin diphosphate <=> 3-Methyl-1-hydroxybutyl-ThPP + CO2 (R07601, EC 1.2.4.4). Catalysed by 2-oxoisovalerate dehydrogenase E1 component subunit alpha: pdhA (PET44_16790), pdhA (PET44_16870); 2-oxoisovalerate dehydrogenase E1 component subunit beta: PET44_16795, PET44_16875. Then: 3-Methyl-1-hydroxybutyl-ThPP + Enzyme N6-(lipoyl)lysine <=> [Dihydrolipoyllysine-residue (2-methylpropanoyl)transferase] S-(3-methylbutanoyl)dihydrolipoyllysine + Thiamin diphosphate (R07602, EC 1.2.4.4). Catalysed by 2-oxoisovalerate dehydrogenase E1 component subunit alpha: pdhA; 2-oxoisovalerate dehydrogenase E1 component subunit beta: PET44_16795, PET44_16875.
3. [Dihydrolipoyllysine-residue (2-methylpropanoyl)transferase] S-(3-methylbutanoyl)dihydrolipoyllysine <=> 3-Methylbutanoyl-CoA + Enzyme N6-(dihydrolipoyl)lysine. 3-Methylbutanoyl-CoA + Enzyme N6-(dihydrolipoyl)lysine <=> CoA + [Dihydrolipoyllysine-residue (2-methylpropanoyl)transferase] S-(3-methylbutanoyl)dihydrolipoyllysine (R04097, EC 2.3.1.168). Catalysed by 2-oxoisovalerate dehydrogenase E2 component (dihydrolipoyl transacylase): PET44_16800, PET44_16880.
4. Enzyme N6-(dihydrolipoyl)lysine <=> Enzyme N6-(lipoyl)lysine. Reaction R07618 (lpdA), as in step 6 of reaction sequence 2.
5. From the product of step 3: 3-Methylbutanoyl-CoA <=> 3-Methylcrotonyl-CoA. 3-Methylbutanoyl-CoA + FAD <=> 3-Methylcrotonyl-CoA + FADH2 (R04095, EC 1.3.8.7). Catalysed by acyl-CoA dehydrogenase: PET44_03525, PET44_07380, PET44_24820, PET44_27340.
6. 3-Methylcrotonyl-CoA <=> 3-Methylglutaconyl-CoA. ATP + 3-Methylcrotonyl-CoA + HCO3- <=> ADP + Orthophosphate + 3-Methylglutaconyl-CoA (R04138, EC 6.4.1.4). Catalysed by 3-methylcrotonyl-CoA carboxylase alpha subunit: PET44_12015; 3-methylcrotonyl-CoA carboxylase beta subunit: PET44_12010.
7. 3-Methylglutaconyl-CoA <=> (S)-3-Hydroxy-3-methylglutaryl-CoA. Reaction R02085. No gene is listed for this step.
8. (S)-3-Hydroxy-3-methylglutaryl-CoA <=> Acetoacetate. (S)-3-Hydroxy-3-methylglutaryl-CoA <=> Acetyl-CoA + Acetoacetate (R01360, EC 4.1.3.4). Catalysed by hydroxymethylglutaryl-CoA lyase: PET44_12020.

[Reaction sequence 58 (genes listed for only part of it)]
1. L-Aspartate <=> 4-Phospho-L-aspartate. Reaction R00480 (PET44_17630), as in step 1 of reaction sequence 8.
2. 4-Phospho-L-aspartate <=> L-Aspartate 4-semialdehyde. Reaction R02291 (PET44_11625, PET44_17635), as in step 2 of reaction sequence 8.
3. L-Aspartate 4-semialdehyde <=> L-Homoserine. Reaction R01773 (PET44_22225), as in step 3 of reaction sequence 18. Alternatively: Reaction R01775 (PET44_22225), as in step 3 of reaction sequence 18.
4. L-Homoserine <=> O-Succinyl-L-homoserine. Reaction R01777. No gene is listed for this step.
5. O-Succinyl-L-homoserine <=> L-Cystathionine. O-Succinyl-L-homoserine + L-Cysteine <=> L-Cystathionine + Succinate (R03260, EC 2.5.1.48). Catalysed by cystathionine gamma-synthase: PET44_20480.
6. From the product of step 3: L-Homoserine <=> O-Phospho-L-homoserine. Reaction R01771 (thrB), as in step 4 of reaction sequence 18.
7. O-Phospho-L-homoserine <=> L-Cystathionine. Reaction R13363. No gene is listed for this step.
8. L-Cystathionine <=> L-Homocysteine. Reaction R01286. No gene is listed for this step.
9. L-Homocysteine <=> L-Methionine. 5-Methyltetrahydrofolate + L-Homocysteine <=> Tetrahydrofolate + L-Methionine (R00946, EC 2.1.1.13). Catalysed by 5-methyltetrahydrofolate--homocysteine methyltransferase: metH (PET44_07215), metH (PET44_33775). Alternatively: 5-Methyltetrahydropteroyltri-L-glutamate + L-Homocysteine <=> Tetrahydropteroyltri-L-glutamate + L-Methionine (R04405, EC 2.1.1.14). Catalysed by 5-methyltetrahydropteroyltriglutamate--homocysteine methyltransferase: metE (PET44_25545).

[Reaction sequence 59 (genes listed for only part of it)]
1. Phenylacetic acid <=> Phenylacetyl-CoA. ATP + Phenylacetic acid + CoA <=> AMP + Diphosphate + Phenylacetyl-CoA (R02539, EC 6.2.1.30). Catalysed by phenylacetate-CoA ligase: paaF (PET44_04545).
2. Phenylacetyl-CoA <=> 2-(1,2-Epoxy-1,2-dihydrophenyl)acetyl-CoA. Phenylacetyl-CoA + Oxygen + NADPH + H+ <=> 2-(1,2-Epoxy-1,2-dihydrophenyl)acetyl-CoA + H2O + NADP+ (R09838, EC 1.14.13.149). Catalysed by ring-1,2-phenylacetyl-CoA epoxidase subunit PaaA: paaA (PET44_16750); ring-1,2-phenylacetyl-CoA epoxidase subunit PaaB: paaB (PET44_16745); ring-1,2-phenylacetyl-CoA epoxidase subunit PaaC: paaC (PET44_16740); ring-1,2-phenylacetyl-CoA epoxidase subunit PaaD: paaJ (PET44_16735); ring-1,2-phenylacetyl-CoA epoxidase subunit PaaE: PET44_16730.
3. 2-(1,2-Epoxy-1,2-dihydrophenyl)acetyl-CoA <=> 2-Oxepin-2(3H)-ylideneacetyl-CoA (R09837, EC 5.3.3.18). Catalysed by 2-(1,2-epoxy-1,2-dihydrophenyl)acetyl-CoA isomerase: PET44_14420, PET44_21220.
4. 2-Oxepin-2(3H)-ylideneacetyl-CoA <=> 3-Oxo-5,6-dehydrosuberyl-CoA semialdehyde. Reaction R09836. No gene is listed for this step.
5. 3-Oxo-5,6-dehydrosuberyl-CoA semialdehyde <=> 3-Oxo-5,6-dehydrosuberyl-CoA. Reaction R09820. No gene is listed for this step.
6. 3-Oxo-5,6-dehydrosuberyl-CoA <=> 5-Carboxy-2-pentenoyl-CoA. 3-Oxo-5,6-dehydrosuberyl-CoA + CoA <=> 5-Carboxy-2-pentenoyl-CoA + Acetyl-CoA (R09839, EC 2.3.1.223). Catalysed by 2-(1,2-epoxy-1,2-dihydrophenyl)acetyl-CoA isomerase: PET44_14420, PET44_21220.
7. 5-Carboxy-2-pentenoyl-CoA <=> (3S)-3-Hydroxyadipyl-CoA. 5-Carboxy-2-pentenoyl-CoA + H2O <=> (3S)-3-Hydroxyadipyl-CoA (R06942, EC 4.2.1.17). Catalysed by enoyl-CoA hydratase: PET44_22760, PET44_27785; 3-hydroxyacyl-CoA dehydrogenase / enoyl-CoA hydratase / 3-hydroxybutyryl-CoA epimerase: PET44_26535.
8. (3S)-3-Hydroxyadipyl-CoA <=> 3-Oxoadipyl-CoA. (3S)-3-Hydroxyadipyl-CoA + NAD+ <=> 3-Oxoadipyl-CoA + NADH + H+ (R06941, EC 1.1.1.157, 1.1.1.35). Catalysed by 3-hydroxybutyryl-CoA dehydrogenase: PET44_03080, PET44_06925, PET44_16775, PET44_22360, PET44_26115, PET44_27740; 3-hydroxyacyl-CoA dehydrogenase / enoyl-CoA hydratase / 3-hydroxybutyryl-CoA epimerase: PET44_26535.
9. 3-Oxoadipyl-CoA <=> Succinyl-CoA. Succinyl-CoA + Acetyl-CoA <=> CoA + 3-Oxoadipyl-CoA (R00829, EC 2.3.1.16). Catalysed by acetyl-CoA acyltransferase: PET44_10315, PET44_25035.

[Reaction sequence 60 (genes listed for only part of it)]
1. Phosphoenolpyruvate + D-Erythrose 4-phosphate <=> 2-Dehydro-3-deoxy-D-arabino-heptonate 7-phosphate. Phosphoenolpyruvate + D-Erythrose 4-phosphate + H2O <=> 2-Dehydro-3-deoxy-D-arabino-heptonate 7-phosphate + Orthophosphate (R01826, EC 2.5.1.54). Catalysed by 3-deoxy-7-phosphoheptulonate synthase: PET44_09460, PET44_17185, PET44_33905.
2. 2-Dehydro-3-deoxy-D-arabino-heptonate 7-phosphate <=> 3-Dehydroquinate. 2-Dehydro-3-deoxy-D-arabino-heptonate 7-phosphate <=> 3-Dehydroquinate + Orthophosphate (R03083, EC 4.2.3.4). Catalysed by 3-dehydroquinate synthase: aroB (PET44_06395).
3. 3-Dehydroquinate <=> 3-Dehydroshikimate. 3-Dehydroquinate <=> 3-Dehydroshikimate + H2O (R03084, EC 4.2.1.10). Catalysed by 3-dehydroquinate dehydratase II: aroQ (PET44_06390), aroQ (PET44_17130).
4. 3-Dehydroshikimate <=> Shikimate. Reaction R02413. No gene is listed for this step.
5. Shikimate <=> Shikimate 3-phosphate. ATP + Shikimate <=> ADP + Shikimate 3-phosphate (R02412, EC 2.7.1.71). Catalysed by shikimate kinase: PET44_06400, PET44_17140.
6. Shikimate 3-phosphate <=> 5-O-(1-Carboxyvinyl)-3-phosphoshikimate. Phosphoenolpyruvate + Shikimate 3-phosphate <=> Orthophosphate + 5-O-(1-Carboxyvinyl)-3-phosphoshikimate (R03460, EC 2.5.1.19). Catalysed by 3-phosphoshikimate 1-carboxyvinyltransferase: aroA (PET44_17160), aroA (PET44_21615).
7. 5-O-(1-Carboxyvinyl)-3-phosphoshikimate <=> Chorismate. 5-O-(1-Carboxyvinyl)-3-phosphoshikimate <=> Chorismate + Orthophosphate (R01714, EC 4.2.3.5). Catalysed by chorismate synthase: aroC (PET44_06405), aroC (PET44_17145).

[Reaction sequence 61]
1. Chorismate <=> Anthranilate. Chorismate + Ammonia <=> Anthranilate + Pyruvate + H2O (R00985, EC 4.1.3.27). Catalysed by anthranilate synthase component I: PET44_09085. Alternatively: Chorismate + L-Glutamine <=> Anthranilate + Pyruvate + L-Glutamate (R00986, EC 4.1.3.27). Catalysed by anthranilate synthase component I: PET44_09085.
2. Anthranilate <=> N-(5-Phospho-D-ribosyl)anthranilate. N-(5-Phospho-D-ribosyl)anthranilate + Diphosphate <=> Anthranilate + 5-Phospho-alpha-D-ribose 1-diphosphate (R01073, EC 2.4.2.18). Catalysed by anthranilate phosphoribosyltransferase: trpD (PET44_09595).
3. N-(5-Phospho-D-ribosyl)anthranilate <=> 1-(2-Carboxyphenylamino)-1-deoxy-D-ribulose 5-phosphate (R03509, EC 5.3.1.24). Catalysed by phosphoribosylanthranilate isomerase: PET44_14905; phosphoribosyl isomerase A: priA.
4. 1-(2-Carboxyphenylamino)-1-deoxy-D-ribulose 5-phosphate <=> Indoleglycerol phosphate. 1-(2-Carboxyphenylamino)-1-deoxy-D-ribulose 5-phosphate <=> Indoleglycerol phosphate + CO2 + H2O (R03508, EC 4.1.1.48). Catalysed by indole-3-glycerol phosphate synthase: trpC (PET44_09065).
5. Indoleglycerol phosphate <=> L-Tryptophan. L-Serine + Indoleglycerol phosphate <=> L-Tryptophan + D-Glyceraldehyde 3-phosphate + H2O (R02722, EC 4.2.1.20). Catalysed by tryptophan synthase alpha chain: trpA (PET44_09050); tryptophan synthase beta chain: trpB (PET44_09055).

[Reaction sequence 62]
1. L-Glutamine <=> Carbamoyl phosphate. Reaction R00575 (carB, carA), as in step 2 of reaction sequence 23.
2. Carbamoyl phosphate <=> N-Carbamoyl-L-aspartate. Carbamoyl phosphate + L-Aspartate <=> Orthophosphate + N-Carbamoyl-L-aspartate (R01397, EC 2.1.3.2). Catalysed by aspartate carbamoyltransferase catalytic subunit: PET44_06355.
3. N-Carbamoyl-L-aspartate <=> (S)-Dihydroorotate. (S)-Dihydroorotate + H2O <=> N-Carbamoyl-L-aspartate (R01993, EC 3.5.2.3). Catalysed by dihydroorotase: PET44_06350, PET44_35195.
4. (S)-Dihydroorotate <=> Orotate. (S)-Dihydroorotate + Quinone <=> Orotate + Hydroquinone (R01868, EC 1.3.5.2). Catalysed by dihydroorotate dehydrogenase: PET44_06330.
5. Orotate + 5-Phospho-alpha-D-ribose 1-diphosphate <=> Orotidine 5'-phosphate. Orotidine 5'-phosphate + Diphosphate <=> Orotate + 5-Phospho-alpha-D-ribose 1-diphosphate (R01870, EC 2.4.2.10). Catalysed by orotate phosphoribosyltransferase: pyrE (PET44_17445).
6. Orotidine 5'-phosphate <=> UMP. Orotidine 5'-phosphate <=> UMP + CO2 (R00965, EC 4.1.1.23). Catalysed by orotidine-5'-phosphate decarboxylase: pyrF (PET44_06325).

[Reaction sequence 63 (genes listed for only part of it)]
1. L-Tryptophan <=> L-Formylkynurenine. L-Tryptophan + Oxygen <=> L-Formylkynurenine (R00678, EC 1.13.11.11). Catalysed by tryptophan 2,3-dioxygenase: PET44_17460, PET44_35060.
2. L-Formylkynurenine <=> L-Kynurenine. Reaction R01959. No gene is listed for this step.
3. L-Kynurenine <=> 3-Hydroxy-L-kynurenine. Reaction R01960. No gene is listed for this step.
4. 3-Hydroxy-L-kynurenine <=> 3-Hydroxyanthranilate. 3-Hydroxy-L-kynurenine + H2O <=> 3-Hydroxyanthranilate + L-Alanine (R02668, EC 3.7.1.3). Catalysed by kynureninase: kynU (PET44_17465).
5. 3-Hydroxyanthranilate <=> 2-Amino-3-carboxymuconate semialdehyde. Reaction R02665. No gene is listed for this step.
6. 2-Amino-3-carboxymuconate semialdehyde <=> Quinolinate. Quinolinate + H2O <=> 2-Amino-3-carboxymuconate semialdehyde (R04293). Non-enzymatic.
7. Quinolinate <=> Nicotinate D-ribonucleotide. Reaction R03348 (nadC), as in step 3 of reaction sequence 17.
8. Nicotinate D-ribonucleotide <=> Deamino-NAD+. Reaction R03005 (nadD, PET44_07770), as in step 4 of reaction sequence 17.
9. Deamino-NAD+ <=> NAD+. Reaction R00189 (nadE), as in step 5 of reaction sequence 17. Alternatively: Reaction R00257 (PET44_10100), as in step 5 of reaction sequence 17.

[Reaction sequence 64 (genes listed for only part of it)]
1. Sulfur-carrier protein <=> Adenylyl-[sulfur-carrier protein]. Reaction R07459. No gene is listed for this step.
2. Adenylyl-[sulfur-carrier protein] <=> Thiocarboxy-[sulfur-carrier protein]. Reaction R07461. No gene is listed for this step.
3. New starting compound: Glycine <=> Iminoglycine. Glycine + Oxygen <=> Iminoglycine + Hydrogen peroxide (R07463, EC 1.4.3.19). Catalysed by glycine oxidase: thiO (PET44_09415).
4. 1-Deoxy-D-xylulose 5-phosphate + Iminoglycine + Thiocarboxy-[sulfur-carrier protein] <=> 2-[(2R,5Z)-2-Carboxy-4-methylthiazol-5(2H)-ylidene]ethyl phosphate. 1-Deoxy-D-xylulose 5-phosphate + Iminoglycine + Thiocarboxy-[sulfur-carrier protein] <=> 2-[(2R,5Z)-2-Carboxy-4-methylthiazol-5(2H)-ylidene]ethyl phosphate + Sulfur-carrier protein + 2 H2O (R10247, EC 2.8.1.10). Catalysed by thiazole synthase: PET44_09425.
5. 2-[(2R,5Z)-2-Carboxy-4-methylthiazol-5(2H)-ylidene]ethyl phosphate <=> 2-(2-Carboxy-4-methylthiazol-5-yl)ethyl phosphate. Reaction R09977. No gene is listed for this step.
6. New starting compound: Aminoimidazole ribotide <=> 4-Amino-2-methyl-5-(phosphooxymethyl)pyrimidine. Aminoimidazole ribotide + S-Adenosyl-L-methionine <=> 4-Amino-2-methyl-5-(phosphooxymethyl)pyrimidine + 5'-Deoxyadenosine + L-Methionine + Formate + CO (R03472, EC 4.1.99.17). Catalysed by phosphomethylpyrimidine synthase: thiC (PET44_16305).
7. 4-Amino-2-methyl-5-(phosphooxymethyl)pyrimidine <=> 4-Amino-5-hydroxymethyl-2-methylpyrimidine diphosphate. ATP + 4-Amino-2-methyl-5-(phosphooxymethyl)pyrimidine <=> ADP + 4-Amino-5-hydroxymethyl-2-methylpyrimidine diphosphate (R04509, EC 2.7.4.7). Catalysed by hydroxymethylpyrimidine/phosphomethylpyrimidine kinase: thiD (PET44_23345).
8. 4-Amino-5-hydroxymethyl-2-methylpyrimidine diphosphate + 2-(2-Carboxy-4-methylthiazol-5-yl)ethyl phosphate <=> Thiamin monophosphate. 4-Amino-5-hydroxymethyl-2-methylpyrimidine diphosphate + 2-(2-Carboxy-4-methylthiazol-5-yl)ethyl phosphate <=> Thiamin monophosphate + Diphosphate + CO2 (R10712, EC 2.5.1.3). Catalysed by thiamine-phosphate pyrophosphorylase: thiE (PET44_09400).
9. Thiamin monophosphate <=> Thiamin diphosphate. ATP + Thiamin monophosphate <=> ADP + Thiamin diphosphate (R00617, EC 2.7.4.16). Catalysed by thiamine-monophosphate kinase: PET44_23340.

[Reaction sequence 65 (genes listed for only part of it)]
1. Oxaloacetate + Propanoyl-CoA <=> 2-Methylcitrate. Reaction R00931. No gene is listed for this step.
2. 2-Methylcitrate <=> 2-Methyl-trans-aconitate. Reaction R11263. No gene is listed for this step.
3. 2-Methyl-trans-aconitate <=> (Z)-But-2-ene-1,2,3-tricarboxylate. Reaction R11264. No gene is listed for this step.
4. (Z)-But-2-ene-1,2,3-tricarboxylate <=> (2S,3R)-3-Hydroxybutane-1,2,3-tricarboxylate. (2S,3R)-3-Hydroxybutane-1,2,3-tricarboxylate <=> (Z)-But-2-ene-1,2,3-tricarboxylate + H2O (R04425, EC 4.2.1.99). Catalysed by aconitate hydratase A / 2-methylisocitrate dehydratase: acnA.
5. (2S,3R)-3-Hydroxybutane-1,2,3-tricarboxylate <=> Succinate. (2S,3R)-3-Hydroxybutane-1,2,3-tricarboxylate <=> Pyruvate + Succinate (R00409, EC 4.1.3.30). Catalysed by isocitrate/methylisocitrate lyase: aceA.
6. Succinate <=> Fumarate. Reaction R02164 (sdhA, PET44_21040, PET44_28055, PET44_20100, PET44_21035, PET44_28060, sdhC, PET44_28050, PET44_20110), as in step 8 of reaction sequence 2.
7. Fumarate <=> (S)-Malate. Reaction R01082 (PET44_20895, PET44_20880), as in step 9 of reaction sequence 2.
8. (S)-Malate <=> Oxaloacetate. Reaction R00342 (PET44_19985), as in step 10 of reaction sequence 2.

[Reaction sequence 66 (genes listed for only part of it)]
1. Uracil <=> 5,6-Dihydrouracil. Reaction R00978 or R00977. No gene is listed for this step.
2. 5,6-Dihydrouracil <=> 3-Ureidopropionate. 5,6-Dihydrouracil + H2O <=> 3-Ureidopropionate (R02269, EC 3.5.2.2). Catalysed by dihydropyrimidinase: hydA (PET44_25980).
3. 3-Ureidopropionate <=> beta-Alanine. 3-Ureidopropionate + H2O <=> beta-Alanine + CO2 + Ammonia (R00905, EC 3.5.1.6). Catalysed by beta-ureidopropionase: PET44_25970; beta-ureidopropionase / N-carbamoyl-L-amino-acid hydrolase: PET44_13270.
4. New starting compound: Thymine <=> (R)-5,6-Dihydrothymine. Reaction R01415 or R11026. No gene is listed for this step.
5. (R)-5,6-Dihydrothymine <=> (R)-3-Ureidoisobutyrate. (R)-5,6-Dihydrothymine + H2O <=> (R)-3-Ureidoisobutyrate (R03055, EC 3.5.2.2). Catalysed by dihydropyrimidinase: hydA.
6. (R)-3-Ureidoisobutyrate <=> (R)-3-Amino-2-methylpropanoate. (R)-3-Ureidoisobutyrate + H2O <=> (R)-3-Amino-2-methylpropanoate + CO2 + Ammonia (R04666, EC 3.5.1.6). Catalysed by beta-ureidopropionase: PET44_25970; beta-ureidopropionase / N-carbamoyl-L-amino-acid hydrolase: PET44_13270.

[Reaction sequence 67 (genes listed for only part of it)]
1. L-Tyrosine <=> 3-(4-Hydroxyphenyl)pyruvate. L-Tyrosine + 2-Oxoglutarate <=> 3-(4-Hydroxyphenyl)pyruvate + L-Glutamate (R00734, EC 2.6.1.1, 2.6.1.9). Catalysed by aspartate aminotransferase: PET44_19310; aspartate aminotransferase: PET44_27320; histidinol-phosphate aminotransferase: cobC, PET44_09130, hisC.
2. 3-(4-Hydroxyphenyl)pyruvate <=> Homogentisate. 3-(4-Hydroxyphenyl)pyruvate + Oxygen <=> Homogentisate + CO2 (R02521, EC 1.13.11.27). Catalysed by 4-hydroxyphenylpyruvate dioxygenase: hppD (PET44_12575).
3. Homogentisate <=> 4-Maleylacetoacetate. Homogentisate + Oxygen <=> 4-Maleylacetoacetate (R02519, EC 1.13.11.5). Catalysed by homogentisate 1,2-dioxygenase: hmgA (PET44_07495).
4. 4-Maleylacetoacetate <=> 4-Fumarylacetoacetate. Reaction R03181. No gene is listed for this step.
5. 4-Fumarylacetoacetate <=> Acetoacetate + Fumarate. Acetoacetate + Fumarate <=> 4-Fumarylacetoacetate + H2O (R01364, EC 3.7.1.2). Catalysed by fumarylacetoacetase: fahA (PET44_19075).

[Reaction sequence 68 (genes listed for only part of it)]
1. D-Glucose 1-phosphate <=> ADP-glucose. Reaction R00948. No gene is listed for this step.
2. ADP-glucose <=> Amylose. Reaction R02421. No gene is listed for this step.
3. Amylose <=> Starch (R02110, EC 2.4.1.18). Catalysed by 1,4-alpha-glucan branching enzyme: glgB (PET44_22615).
4. Starch <=> Maltodextrin. Starch + n H2O <=> (n+1) Maltodextrin (R11261, EC 3.2.1.68). Catalysed by isoamylase: glgX (PET44_06180), glgX (PET44_22740), glgX (PET44_25250).
5. Maltodextrin <=> 1-alpha-D-[(1->4)-alpha-D-Glucosyl](n-1)-alpha-D-glucopyranoside (R01824, EC 5.4.99.15). Catalysed by (1->4)-alpha-D-glucan 1-alpha-D-glucosylmutase: treY (PET44_25245).
6. 1-alpha-D-[(1->4)-alpha-D-Glucosyl](n-1)-alpha-D-glucopyranoside <=> alpha,alpha-Trehalose. 1-alpha-D-[(1->4)-alpha-D-Glucosyl](n-1)-alpha-D-glucopyranoside + H2O <=> alpha,alpha-Trehalose + Maltodextrin (R11256, EC 3.2.1.141). Catalysed by maltooligosyltrehalose trehalohydrolase: treZ (PET44_25230).

[Reaction sequence 69 (genes listed for only part of it)]
1. Acetyl-CoA <=> Malonyl-CoA. ATP + Acetyl-CoA + HCO3- <=> ADP + Orthophosphate + Malonyl-CoA (R00742, EC 6.4.1.2). Catalysed by acetyl-CoA/propionyl-CoA/long-chain acyl-CoA carboxylase, biotin carboxylase, biotin carboxyl carrier protein: PET44_20380.
2. Malonyl-CoA <=> Malonyl-[acyl-carrier protein]. Malonyl-CoA + Acyl-carrier protein <=> CoA + Malonyl-[acyl-carrier protein] (R01626, EC 2.3.1.39). Catalysed by [acyl-carrier-protein] S-malonyltransferase: PET44_03195, PET44_03375, PET44_10750.
3. From the substrate of step 1: Acetyl-CoA <=> Acetyl-[acyl-carrier protein]. Reaction R01624. No gene is listed for this step.
4. Acetyl-[acyl-carrier protein] + Malonyl-[acyl-carrier protein] <=> Acetoacetyl-[acp]. Acetyl-[acyl-carrier protein] + Malonyl-[acyl-carrier protein] <=> Acetoacetyl-[acp] + CO2 + Acyl-carrier protein (R04355, EC 2.3.1.179). Catalysed by 3-oxoacyl-[acyl-carrier-protein] synthase II: fabF (PET44_10765), PET44_31915, PET44_35155.
* Alternative to steps 3-4: Acetyl-CoA + Malonyl-[acyl-carrier protein] <=> Acetoacetyl-[acp]. Acetyl-CoA + Malonyl-[acyl-carrier protein] <=> Acetoacetyl-[acp] + CoA + CO2 (R10707, EC 2.3.1.180). Catalysed by 3-oxoacyl-[acyl-carrier-protein] synthase III: PET44_01220, PET44_10755, PET44_26315.

[Reaction sequence 70 (genes listed for only part of it)]
1. D-Gluconic acid <=> 2-Dehydro-3-deoxy-D-gluconate. Reaction R01538. No gene is listed for this step.
2. 2-Dehydro-3-deoxy-D-gluconate <=> 2-Dehydro-3-deoxy-6-phospho-D-gluconate. ATP + 2-Dehydro-3-deoxy-D-gluconate <=> ADP + 2-Dehydro-3-deoxy-6-phospho-D-gluconate (R01541, EC 2.7.1.45). Catalysed by 2-dehydro-3-deoxygluconokinase: PET44_29245, PET44_33170.
3. 2-Dehydro-3-deoxy-6-phospho-D-gluconate <=> D-Glyceraldehyde 3-phosphate + Pyruvate (R05605, EC 4.1.2.14). Catalysed by 2-dehydro-3-deoxyphosphogluconate aldolase / (4S)-4-hydroxy-2-oxoglutarate aldolase: PET44_29240, PET44_33165.
4. D-Glyceraldehyde 3-phosphate <=> 3-Phospho-D-glyceroyl phosphate. Reaction R01061 (gap, PET44_26360), as in step 6 of reaction sequence 6.
5. 3-Phospho-D-glyceroyl phosphate <=> 3-Phospho-D-glycerate. Reaction R01512 (PET44_08530), as in step 7 of reaction sequence 6.

[Reaction sequence 71 (genes listed for only part of it)]
1. Prephenate <=> 3-[(4R)-4-Hydroxycyclohexa-1,5-dien-1-yl]-2-oxopropanoate. Prephenate <=> 3-[(4R)-4-Hydroxycyclohexa-1,5-dien-1-yl]-2-oxopropanoate + CO2 (R10934, EC 4.1.1.100). Catalysed by prephenate decarboxylase: PET44_33055.
2. 3-[(4R)-4-Hydroxycyclohexa-1,5-dien-1-yl]-2-oxopropanoate <=> 3-[(1E,4R)-4-Hydroxycyclohex-2-en-1-ylidene]-2-oxopropanoate (R11065, EC 5.3.3.19). Catalysed by 3-[(4R)-4-hydroxycyclohexa-1,5-dien-1-yl]-2-oxopropanoate isomerase: PET44_33050.
3. 3-[(1E,4R)-4-Hydroxycyclohex-2-en-1-ylidene]-2-oxopropanoate <=> (3E)-3-[(1R,5R,6S)-5-Hydroxy-7-oxabicyclo[4.1.0]heptan-2-ylidene]-2-oxopropanoate. Reaction R11066. No gene is listed for this step.
4. (3E)-3-[(1R,5R,6S)-5-Hydroxy-7-oxabicyclo[4.1.0]heptan-2-ylidene]-2-oxopropanoate <=> 3-[(1R,2S,5R,6S)-5-Hydroxy-7-oxabicyclo[4.1.0]heptan-2-yl]-2-oxopropanoate. (3E)-3-[(1R,5R,6S)-5-Hydroxy-7-oxabicyclo[4.1.0]heptan-2-ylidene]-2-oxopropanoate + NADH + H+ <=> 3-[(1R,2S,5R,6S)-5-Hydroxy-7-oxabicyclo[4.1.0]heptan-2-yl]-2-oxopropanoate + NAD+ (R11067). Catalysed by bacilysin biosynthesis oxidoreductase BacG: PET44_33045.
5. 3-[(1R,2S,5R,6S)-5-Hydroxy-7-oxabicyclo[4.1.0]heptan-2-yl]-2-oxopropanoate <=> L-Dihydroanticapsin. Reaction R11068. No gene is listed for this step.
6. L-Dihydroanticapsin <=> L-Anticapsin. L-Dihydroanticapsin + NAD+ <=> L-Anticapsin + NADH + H+ (R10917, EC 1.1.1.385). Catalysed by dihydroanticapsin dehydrogenase: PET44_33040.
7. L-Anticapsin <=> Bacilysin. Reaction R11064. No gene is listed for this step.

[Reaction sequence 72 (genes listed for only part of it)]
1. GTP <=> (8S)-3',8-Cyclo-7,8-dihydroguanosine 5'-triphosphate. GTP + S-Adenosyl-L-methionine + Reduced acceptor <=> (8S)-3',8-Cyclo-7,8-dihydroguanosine 5'-triphosphate + 5'-Deoxyadenosine + L-Methionine + Acceptor (R09394, EC 4.1.99.22). Catalysed by GTP 3',8-cyclase: moaA (PET44_08090).
2. (8S)-3',8-Cyclo-7,8-dihydroguanosine 5'-triphosphate <=> Precursor Z. (8S)-3',8-Cyclo-7,8-dihydroguanosine 5'-triphosphate + H2O <=> Precursor Z + Diphosphate (R11372, EC 4.6.1.17). Catalysed by cyclic pyranopterin monophosphate synthase: moaC (PET44_13775).
3. Precursor Z <=> Molybdopterin. Precursor Z + 2 Thiocarboxy-[sulfur-carrier protein] <=> Molybdopterin + 2 Sulfur-carrier protein (R09395, EC 2.8.1.12). Catalysed by molybdopterin synthase catalytic subunit: PET44_21540.
4. Molybdopterin <=> Adenylated molybdopterin. Reaction R09726. No gene is listed for this step.
5. Adenylated molybdopterin <=> Molybdoenzyme molybdenum cofactor. Adenylated molybdopterin + Molybdate <=> Molybdoenzyme molybdenum cofactor + AMP + H2O (R09735, EC 2.10.1.1). Catalysed by molybdopterin molybdotransferase: PET44_13780, PET44_16815.

[Reaction sequence 73]
1. Chorismate <=> Prephenate (R01715, EC 5.4.99.5). Catalysed by chorismate mutase: PET44_08835; chorismate mutase: PET44_19820.
2. Prephenate <=> Phenylpyruvate. Prephenate <=> Phenylpyruvate + H2O + CO2 (R01373, EC 4.2.1.51). Catalysed by prephenate dehydratase: pheA (PET44_16175).
3. Phenylpyruvate <=> L-Phenylalanine. L-Phenylalanine + 2-Oxoglutarate <=> Phenylpyruvate + L-Glutamate (R00694, EC 2.6.1.1, 2.6.1.9). Catalysed by aspartate aminotransferase: PET44_19310; aspartate aminotransferase: PET44_27320; histidinol-phosphate aminotransferase: cobC, PET44_09130, hisC.

[Reaction sequence 74 (genes listed for only part of it)]
1. Tetrahydrofolate <=> 5,10-Methylenetetrahydrofolate. 5,10-Methylenetetrahydrofolate + Glycine + H2O <=> Tetrahydrofolate + L-Serine (R00945, EC 2.1.2.1). Catalysed by glycine hydroxymethyltransferase: PET44_20035, PET44_22275, PET44_22825.
2. 5,10-Methylenetetrahydrofolate <=> 5,10-Methenyltetrahydrofolate. 5,10-Methylenetetrahydrofolate + NADP+ <=> 5,10-Methenyltetrahydrofolate + NADPH (R01220, EC 1.5.1.5). Catalysed by methylenetetrahydrofolate dehydrogenase (NADP+) / methenyltetrahydrofolate cyclohydrolase: PET44_19975, PET44_26230.
3. 5,10-Methenyltetrahydrofolate <=> 10-Formyltetrahydrofolate. 5,10-Methenyltetrahydrofolate + H2O <=> 10-Formyltetrahydrofolate + H+ (R01655, EC 3.5.4.9). Catalysed by methylenetetrahydrofolate dehydrogenase (NADP+) / methenyltetrahydrofolate cyclohydrolase: PET44_19975, PET44_26230.
4. 10-Formyltetrahydrofolate <=> Tetrahydrofolate. Reaction R00943. No gene is listed for this step.

[Reaction sequence 75 (genes listed for only part of it)]
1. L-Histidine <=> Urocanate. L-Histidine <=> Urocanate + Ammonia (R01168, EC 4.3.1.3). Catalysed by histidine ammonia-lyase: hutH (PET44_20430).
2. Urocanate <=> 4-Imidazolone-5-propanoate. 4-Imidazolone-5-propanoate <=> Urocanate + H2O (R02914, EC 4.2.1.49). Catalysed by urocanate hydratase: PET44_13275.
3. 4-Imidazolone-5-propanoate <=> N-Formimino-L-glutamate. 4-Imidazolone-5-propanoate + H2O <=> N-Formimino-L-glutamate (R02288, EC 3.5.2.7). Catalysed by imidazolonepropionase: hutI (PET44_13260).
4. N-Formimino-L-glutamate <=> N-Formyl-L-glutamate. Reaction R02286. No gene is listed for this step.
5. N-Formyl-L-glutamate <=> L-Glutamate. Reaction R00525. No gene is listed for this step.

[Reaction sequence 76 (genes listed for only part of it)]
1. Pyruvate <=> (R)-2-Methylmalate. Reaction R07399. No gene is listed for this step.
2. (R)-2-Methylmalate <=> 2-Methylmaleate. (R)-2-Methylmalate <=> 2-Methylmaleate + H2O (R03896, EC 4.2.1.35). Catalysed by 3-isopropylmalate/(R)-2-methylmalate dehydratase large subunit: leuC; 3-isopropylmalate/(R)-2-methylmalate dehydratase small subunit: leuD.

The pathway described above: Metabolic pathways - Streptomyces goshikiensis
KEGG pathway sgk01100
